1121364.3 (emmamglass/ProbioticsAndWomensHealth): Steroid biosynthesis
Organism: Corynebacterium massiliense DSM 45435
7 reactions and 1 gene.
The model file names no subsystems; reactions are grouped by the subsystem or pathway that their identifiers have in BiGG, VMH, KEGG or MetaCyc, so a group may be only a fragment of its pathway.
Identifiers like blag:BLTE_05860 are KEGG genes, often of other species, which seem to stand in for this genome's matching genes.

reaction | equation | compartment | EC | gene rule | PMID
rxn07319 | Isofucosterol + NADPH + H+ <-> Sitosterol + NADP | cytosol | 1.3.1.72 | blag:BLTE_05860 | -
rxn11682 | 7-Dehydrodesmosterol + NADPH + H+ <-> Provitamin D3 + NADP | cytosol | 1.3.1.72 | blag:BLTE_05860 | -
lanosterol delta24-reductase | Lanosterol + NADPH + H+ <-> 24,25-Dihydrolanosterol + NADP | cytosol | 1.3.1.72 | blag:BLTE_05860 | -
RXN66-28 | Desmosterol + NADPH + H+ <-> Cholesterol + NADP | cytosol | 1.3.1.72 | blag:BLTE_05860 | -
R07493 | 24-Methylenecholesterol + NADPH + H+ <-> Campesterol + NADP | cytosol | 1.3.1.72 | blag:BLTE_05860 | -
rxn03007 | Zymostenol + NADP <-> Zymosterol + NADPH + H+ | cytosol | 1.3.1.72 | blag:BLTE_05860 | -
rxn11681 | 14-Demethyllanosterol + NADPH + H+ <-> 4,4-Dimethyl-5alpha-cholesta-8-en-3beta-ol + NADP | cytosol | 1.3.1.72 | blag:BLTE_05860 | -